# Histidine metabolism - Klebsiella pneumoniae subsp. pneumoniae KPNIH31
KEGG pathway kpy00340
Organism: Klebsiella pneumoniae subsp. pneumoniae KPNIH31 (Prokaryotes > Bacteria > Enterobacteria > Klebsiella)
Projected from a reference pathway through KEGG orthologs, so not all of it need apply to this organism.
Class: Metabolism > Amino acid metabolism

[Histidine biosynthesis, PRPP => histidine (module M00026, complete in this genome)]
(1) 5-Phospho-alpha-D-ribose 1-diphosphate <=> 1-(5-Phospho-D-ribosyl)-ATP. 1-(5-Phospho-D-ribosyl)-ATP + Diphosphate <=> ATP + 5-Phospho-alpha-D-ribose 1-diphosphate (R01071, EC 2.4.2.17). Catalysed by ATP phosphoribosyltransferase: hisG (KPNIH31_16840).
(2) 1-(5-Phospho-D-ribosyl)-ATP => Phosphoribosyl-AMP. 1-(5-Phospho-D-ribosyl)-ATP + H2O <=> Phosphoribosyl-AMP + Diphosphate (R04035, EC 3.6.1.31). Catalysed by phosphoribosyl-AMP cyclohydrolase / phosphoribosyl-ATP pyrophosphohydrolase: KPNIH31_16875.
(3) Phosphoribosyl-AMP => 5-(5-Phospho-D-ribosylaminoformimino)-1-(5-phosphoribosyl)-imidazole-4-carboxamide. Phosphoribosyl-AMP + H2O <=> 5-(5-Phospho-D-ribosylaminoformimino)-1-(5-phosphoribosyl)-imidazole-4-carboxamide (R04037, EC 3.5.4.19). Catalysed by phosphoribosyl-AMP cyclohydrolase / phosphoribosyl-ATP pyrophosphohydrolase: KPNIH31_16875.
(4) 5-(5-Phospho-D-ribosylaminoformimino)-1-(5-phosphoribosyl)-imidazole-4-carboxamide <=> N-(5'-Phospho-D-1'-ribulosylformimino)-5-amino-1-(5''-phospho-D-ribosyl)-4-imidazolecarboxamide (R04640, EC 5.3.1.16). Catalysed by phosphoribosylformimino-5-aminoimidazole carboxamide ribotide isomerase: KPNIH31_16865.
(5) N-(5'-Phospho-D-1'-ribulosylformimino)-5-amino-1-(5''-phospho-D-ribosyl)-4-imidazolecarboxamide => D-erythro-1-(Imidazol-4-yl)glycerol 3-phosphate. N-(5'-Phospho-D-1'-ribulosylformimino)-5-amino-1-(5''-phospho-D-ribosyl)-4-imidazolecarboxamide + L-Glutamine <=> D-erythro-1-(Imidazol-4-yl)glycerol 3-phosphate + 1-(5'-Phosphoribosyl)-5-amino-4-imidazolecarboxamide + L-Glutamate (R04558, EC 4.3.2.10). Catalysed by imidazole glycerol-phosphate synthase subunit HisF: KPNIH31_16870; imidazole glycerol-phosphate synthase subunit HisH: hisH (KPNIH31_16860).
(6) D-erythro-1-(Imidazol-4-yl)glycerol 3-phosphate => 3-(Imidazol-4-yl)-2-oxopropyl phosphate. D-erythro-1-(Imidazol-4-yl)glycerol 3-phosphate <=> 3-(Imidazol-4-yl)-2-oxopropyl phosphate + H2O (R03457, EC 4.2.1.19). Catalysed by imidazoleglycerol-phosphate dehydratase / histidinol-phosphatase: KPNIH31_16855.
(7) 3-(Imidazol-4-yl)-2-oxopropyl phosphate <=> L-Histidinol phosphate. L-Histidinol phosphate + 2-Oxoglutarate <=> 3-(Imidazol-4-yl)-2-oxopropyl phosphate + L-Glutamate (R03243, EC 2.6.1.9). Catalysed by histidinol-phosphate aminotransferase: KPNIH31_16850.
(8) L-Histidinol phosphate => L-Histidinol. L-Histidinol phosphate + H2O <=> L-Histidinol + Orthophosphate (R03013, EC 3.1.3.15). Catalysed by imidazoleglycerol-phosphate dehydratase / histidinol-phosphatase: KPNIH31_16855.
(9) L-Histidinol => L-Histidinal. L-Histidinol + NAD+ <=> L-Histidinal + NADH + H+ (R03012, EC 1.1.1.23). Catalysed by histidinol dehydrogenase: hisD (KPNIH31_16845).
(10) L-Histidinal => L-Histidine. L-Histidinal + H2O + NAD+ <=> L-Histidine + NADH + H+ (R01163, EC 1.1.1.23). Catalysed by histidinol dehydrogenase: hisD.

[Histidine degradation, histidine => N-formiminoglutamate => glutamate (module M00045, complete in this genome)]
(1) L-Histidine => Urocanate. L-Histidine <=> Urocanate + Ammonia (R01168, EC 4.3.1.3). Catalysed by histidine ammonia-lyase: KPNIH31_08240.
(2) Urocanate => 4-Imidazolone-5-propanoate. 4-Imidazolone-5-propanoate <=> Urocanate + H2O (R02914, EC 4.2.1.49). Catalysed by urocanate hydratase: KPNIH31_08235.
(3) 4-Imidazolone-5-propanoate => N-Formimino-L-glutamate. 4-Imidazolone-5-propanoate + H2O <=> N-Formimino-L-glutamate (R02288, EC 3.5.2.7). Catalysed by imidazolonepropionase: KPNIH31_08220.
(4) N-Formimino-L-glutamate => N-Formyl-L-glutamate. Reaction R02286. No gene is listed for this step.
(5) N-Formyl-L-glutamate => L-Glutamate. Reaction R00525. No gene is listed for this step.
Alternative to steps 4-5: N-Formimino-L-glutamate => L-Glutamate. N-Formimino-L-glutamate + H2O <=> L-Glutamate + Formamide (R02285, EC 3.5.3.8). Catalysed by formiminoglutamase: KPNIH31_08225.

[Further reactions]
L-Glutamate + L-Cysteine => gamma-L-Glutamyl-L-cysteine. ATP + L-Glutamate + L-Cysteine <=> ADP + Orthophosphate + gamma-L-Glutamyl-L-cysteine (R00894, EC 6.3.2.2). Catalysed by glutamate---cysteine ligase: KPNIH31_19780.

[Modules complete in this genome]
Histidine biosynthesis, PRPP => histidine (M00026)
Histidine degradation, histidine => N-formiminoglutamate => glutamate (M00045)
